Gut microbiome atlas model msp_0280: Porphyrin and chlorophyll metabolism
Organism: Sutterella wadsworthensis 2 (metagenomic species pangenome msp_0280)
18 reactions.
The model file names no subsystems; reactions are grouped by the subsystem or pathway that their identifiers have in BiGG, VMH, KEGG or MetaCyc, so a group may be only a fragment of its pathway.

1. 5-Aminolevulinate hydro-lyase(adding 5-aminolevulinate and (rxn00029), EC 4.2.1.24
   2 5-Aminolevulinate => 2 H2O + H+ + Porphobilinogen  (cytosol)

2. Porphobilinogen ammonia-lyase (polymerizing) (rxn00060), EC 2.5.1.61, 4.3.1.8
   H2O + 4 Porphobilinogen => 4 NH3 + Hydroxymethylbilane  (cytosol)

3. Hydroxymethylbilane hydro-lyase(cyclizing) (rxn02264), EC 4.2.1.75
   Hydroxymethylbilane <=> H2O + UroporphyrinogenIII  (cytosol)

4. S-Adenosyl-L-methionine:uroporphyrin-III C-methyltransferase (rxn02287), EC 2.1.1.107
   2 S-Adenosyl-L-methionine + UroporphyrinogenIII <=> 2 S-Adenosyl-homocysteine + 2 H+ + Precorrin 2  (cytosol)

5. Uroporphyrinogen-III carboxy-lyase (rxn02288), EC 4.1.1.37
   4 H+ + UroporphyrinogenIII <=> 4 CO2 + CoproporphyrinogenIII  (cytosol)

6. coproporphyrinogen-III:S-adenosyl-L-methionine (rxn04704), EC 1.3.99.22
   2 S-Adenosyl-L-methionine + CoproporphyrinogenIII <=> 2 CO2 + 2 L-Methionine + ProtoporphyrinogenIX + 2 5'-Deoxyadenosine  (cytosol)

7. Protoporphyrinogen-IX:oxygen oxidoreductase (rxn02304), EC 1.3.3.4
   3 O2 + 2 ProtoporphyrinogenIX => 6 H2O + 2 Protoporphyrin  (cytosol)

8. Protoporphyrin ferro-lyase (rxn00224), EC 4.99.1.1
   Protoporphyrin + Fe2+ => Heme + 2 H+  (cytosol)

9. (S)-4-Amino-5-oxopentanoate 4,5-aminomutase (rxn01629), EC 5.4.3.8
   5-Aminolevulinate <=> L-Glutamate1-semialdehyde  (cytosol)

10. L-glutamate-semialdehyde: NADP+ (rxn06591), EC 1.2.1.70
   NADPH + H+ + L-Glutamyl-tRNA-Glu <=> NADP + L-Glutamate1-semialdehyde + tRNA-Glu  (cytosol)

11. L-Glutamate:tRNA(Glu) ligase (AMP-forming) (rxn06937), EC 6.1.1.17, 6.1.1.24
   ATP + L-Glutamate + H+ + tRNA-Glu => PPi + AMP + L-Glutamyl-tRNA-Glu  (cytosol)

12. Nicotinate-nucleotide:dimethylbenzimidazole (rxn02897), EC 2.4.2.21
   Nicotinate ribonucleotide + Dimethylbenzimidazole <=> H+ + Niacin + alpha-Ribazole 5'-phosphate  (cytosol)

13. alpha-ribazole 5-phosphate phosphatase (rxn03150), EC 3.1.3.73
   H2O + alpha-Ribazole 5'-phosphate => Phosphate + H+ + alpha-Ribazole  (cytosol)

14. Uroporphyrinogen I carboxy-lyase (rxn03384), EC 4.1.1.37
   4 H+ + UroporphyrinogenI <=> 4 CO2 + CoproporphyrinogenI  (cytosol)

15. Adenosyl cobinamide kinase (rxn03536), EC 2.7.1.156
   ADP + H+ + Adenosyl cobinamide phosphate => ATP + Adenosyl cobinamide  (cytosol)

16. Adenosyl cobinamide phosphate guanyltransferase (rxn03537), EC 2.7.7.62
   GTP + H+ + Adenosyl cobinamide phosphate <=> PPi + Adenosylcobinamide-GDP  (cytosol)

17. rxn04413, EC 2.7.1.156
   GDP + H+ + Adenosyl cobinamide phosphate => GTP + Adenosyl cobinamide  (cytosol)

18. cobaltochelatase (rxn10476), EC 6.6.1.2
   H2O + ATP + Co2+ + Hydrogenobyrinate diamide <=> ADP + Phosphate + 2 H+ + Cob(II)yrinate diamide  (cytosol)